# Cardiolipin Biosynthesis CL(i-13:0/i-14:0/a-25:0/i-16:0) (SMP0057639, PW058564)

Organism: Homo sapiens
Category: Metabolite Pathway / Disease

## Summary
Cardiolipin (CL) is an important component of the inner mitochondrial membrane where it constitutes about 20% of the total lipid composition. It is essential for the optimal function of numerous enzymes that are involved in mitochondrial energy metabolism. (Wikipedia) Cardiolipin biosynthesis occurs mainly in the mitochondria, but there also exists an alternative synthesis route for CDP-diacylglycerol that takes place in the endoplasmic reticulum. This second route may supplement this pathway. All membrane-localized enzymes are coloured dark green in the image. First, dihydroxyacetone phosphate (or glycerone phosphate) from glycolysis is used by the cytosolic enzyme glycerol-3-phosphate dehydrogenase [NAD(+)] to synthesize sn-glycerol 3-phosphate. Second, the mitochondrial outer membrane enzyme glycerol-3-phosphate acyltransferase esterifies an acyl-group to the sn-1 position of sn-glycerol 3-phosphate to form 1-acyl-sn-glycerol 3-phosphate (lysophosphatidic acid or LPA). Third, the enzyme 1-acyl-sn-glycerol-3-phosphate acyltransferase converts LPA into phosphatidic acid (PA or 1,2-diacyl-sn-glycerol 3-phosphate) by esterifying an acyl-group to the sn-2 position of the glycerol backbone. PA is then transferred to the inner mitochondrial membrane to continue cardiolipin synthesis. Fourth, magnesium-dependent phosphatidate cytidylyltransferase catalyzes the conversion of PA into CDP-diacylglycerol. Fifth, CDP-diacylglycerol--glycerol-3-phosphate 3-phosphatidyltransferase synthesizes phosphatidylglycerophosphate (PGP). Sixth, phosphatidylglycerophosphatase and protein-tyrosine phosphatase dephosphorylates PGP to form phosphatidylglycerol (PG). Last, cardiolipin synthase catalyzes the synthesis of cardiolipin by transferring a phosphatidyl group from a second CDP-diacylglycerol to PG. It requires a divalent metal cation cofactor. Newly synthesized cardiolipins undergo remodeling, a process carried out by the enzyme tafazzin. A mutated tafazzin gene disrupts this post-synthetic remodeling and causes Barth syndrome (BTHS), an X-linked human disease (PMID: 16973164). BTHS patients seem to lack acyl specificity and consequently, many potential cardiolipin species can exist (PMID: 16226238).

## Reactions and transport
1. NADH + Dihydroxyacetone phosphate + Hydrogen Ion => NAD + Glycerol 3-phosphate; enzyme: Glycerol-3-phosphate dehydrogenase [NAD(+)], cytoplasmic (GPD1)
2. Isotridecanoyl-CoA + Glycerol 3-phosphate => Coenzyme A + LPA(i-13:0/0:0); enzyme: Glycerol-3-phosphate acyltransferase 1, mitochondrial (GPAM)
3. LPA(i-13:0/0:0) + Isotetradecanoyl-CoA => Coenzyme A + PA(i-13:0/i-14:0); enzyme: 1-acyl-sn-glycerol-3-phosphate acyltransferase epsilon (AGPAT5)
4. Cytidine triphosphate + PA(i-13:0/i-14:0) => CDP-DG(i-13:0/i-14:0) + Pyrophosphate; enzyme: Phosphatidate cytidylyltransferase 2 (CDS2); EC 2.7.7.41
5. CDP-DG(i-13:0/i-14:0) + Glycerol 3-phosphate => Cytidine monophosphate + PGP(i-13:0/i-14:0); enzyme: CDP-diacylglycerol--glycerol-3-phosphate 3-phosphatidyltransferase, mitochondrial (PGS1); EC 2.7.8.5
6. Water + PGP(i-13:0/i-14:0) => Phosphate + PG(i-13:0/i-14:0); enzyme: Phosphatidylglycerophosphatase and protein-tyrosine phosphatase 1 (PTPMT1)
7. CDP-DG(a-25:0/i-16:0) + PG(i-13:0/i-14:0) => Cytidine monophosphate + CL(i-13:0/i-14:0/a-25:0/i-16:0); enzyme: Cardiolipin synthase (CRLS1)

## Linked pathways
Glycolysis via Dihydroxyacetone phosphate

## Proteins
Phosphatidate cytidylyltransferase 2 (CDS2, O95674); Cardiolipin synthase (CRLS1, Q9UJA2); CDP-diacylglycerol--glycerol-3-phosphate 3-phosphatidyltransferase, mitochondrial (PGS1, Q32NB8); Glycerol-3-phosphate acyltransferase 1, mitochondrial (GPAM, Q9HCL2); Glycerol-3-phosphate dehydrogenase [NAD(+)], cytoplasmic (GPD1, P21695); Phosphatidylglycerophosphatase and protein-tyrosine phosphatase 1 (PTPMT1, Q8WUK0); 1-acyl-sn-glycerol-3-phosphate acyltransferase epsilon (AGPAT5, Q9NUQ2)

## Metabolites
CDP-DG(a-25:0/i-16:0); CDP-DG(i-13:0/i-14:0); CL(i-13:0/i-14:0/a-25:0/i-16:0); Coenzyme A; Cytidine monophosphate; Cytidine triphosphate; Dihydroxyacetone phosphate; Glycerol 3-phosphate; Hydrogen Ion; Isotetradecanoyl-CoA; Isotridecanoyl-CoA; LPA(i-13:0/0:0); NAD; NADH; PA(i-13:0/i-14:0); PG(i-13:0/i-14:0); PGP(i-13:0/i-14:0); Phosphate; Pyrophosphate; Water

## References
PMID 16678169, PMID 21173190, PMID 22409430, PMID 18238778, PMID 16460752, PMID 24549054, PMID 7772607, PMID 14702039, PMID 17974005